Pathway: Biosynthesis of cofactors - Nostoc sp. PCC 7524 (part 1 of 2)
KEGG pathway nop01240
Organism: Nostoc sp. PCC 7524 (Prokaryotes > Bacteria > Cyanobacteriota > Nostoc)
The steps and any description are KEGG's general ones. This genome's genes are matched to them by orthology.
Class: Pathway map

## Heme biosynthesis, plants and bacteria, glutamate => heme (module M00121, complete in this genome)
Step 1: L-Glutamate => L-Glutamyl-tRNA(Glu). tRNA(Glu) + L-Glutamate + ATP <=> L-Glutamyl-tRNA(Glu) + Diphosphate + AMP (R05578, EC 6.1.1.17). Catalysed by glutamyl-tRNA synthetase: Nos7524_1475.
Step 2: L-Glutamyl-tRNA(Glu) => (S)-4-Amino-5-oxopentanoate. L-Glutamyl-tRNA(Glu) + NADPH + H+ <=> (S)-4-Amino-5-oxopentanoate + tRNA(Glu) + NADP+ (R04109, EC 1.2.1.70). Catalysed by glutamyl-tRNA reductase: Nos7524_4265.
Step 3: (S)-4-Amino-5-oxopentanoate => 5-Aminolevulinate. 5-Aminolevulinate <=> (S)-4-Amino-5-oxopentanoate (R02272, EC 5.4.3.8). Catalysed by glutamate-1-semialdehyde 2,1-aminomutase: Nos7524_2612.
Step 4: 5-Aminolevulinate => Porphobilinogen. 2 5-Aminolevulinate <=> Porphobilinogen + 2 H2O (R00036, EC 4.2.1.24). Catalysed by porphobilinogen synthase: Nos7524_1414, Nos7524_1857.
Step 5: Porphobilinogen => Hydroxymethylbilane. 4 Porphobilinogen + H2O <=> Hydroxymethylbilane + 4 Ammonia (R00084, EC 2.5.1.61). Catalysed by hydroxymethylbilane synthase: Nos7524_4628.
Step 6: Hydroxymethylbilane => Uroporphyrinogen III. Hydroxymethylbilane <=> Uroporphyrinogen III + H2O (R03165, EC 4.2.1.75). Catalysed by uroporphyrinogen-III synthase: Nos7524_0088; uroporphyrinogen III methyltransferase / synthase: Nos7524_4367.
Step 7: Uroporphyrinogen III => Coproporphyrinogen III. Uroporphyrinogen III <=> Coproporphyrinogen III + 4 CO2 (R03197, EC 4.1.1.37). Catalysed by uroporphyrinogen decarboxylase: Nos7524_3935.
Step 8: Coproporphyrinogen III => Protoporphyrinogen IX. Coproporphyrinogen III + Oxygen <=> Protoporphyrinogen IX + 2 CO2 + 2 H2O (R03220, EC 1.3.3.3). Catalysed by coproporphyrinogen III oxidase: Nos7524_0187, Nos7524_3950. Alternatively: Coproporphyrinogen III + 2 S-Adenosyl-L-methionine <=> Protoporphyrinogen IX + 2 CO2 + 2 L-Methionine + 2 5'-Deoxyadenosine (R06895, EC 1.3.98.3). Catalysed by oxygen-independent coproporphyrinogen III oxidase: Nos7524_3428, Nos7524_3952, Nos7524_5267.
Step 9: Protoporphyrinogen IX => Protoporphyrin. Protoporphyrinogen IX + 3 Acceptor <=> Protoporphyrin + 3 Reduced acceptor (R12605, EC 1.3.99.-). Catalysed by protoporphyrinogen IX oxidase: Nos7524_5507.
Step 10: Protoporphyrin => Heme. Protoporphyrin + Fe2+ <=> Heme + 2 H+ (R00310, EC 4.98.1.1). Catalysed by protoporphyrin/coproporphyrin ferrochelatase: Nos7524_2377, Nos7524_4442.

## Phylloquinone biosynthesis, chorismate (+ phytyl-PP) => phylloquinol (module M00932, complete in this genome)
Step 1: Chorismate <=> Isochorismate (R01717, EC 5.4.4.2). Catalysed by menaquinone-specific isochorismate synthase: Nos7524_0671.
Step 2: Isochorismate => 2-Succinyl-5-enolpyruvyl-6-hydroxy-3-cyclohexene-1-carboxylate. Isochorismate + 2-Oxoglutarate <=> 2-Succinyl-5-enolpyruvyl-6-hydroxy-3-cyclohexene-1-carboxylate + CO2 (R08165, EC 2.2.1.9). Catalysed by 2-succinyl-5-enolpyruvyl-6-hydroxy-3-cyclohexene-1-carboxylate synthase: Nos7524_1637.
Step 3: 2-Succinyl-5-enolpyruvyl-6-hydroxy-3-cyclohexene-1-carboxylate => (1R,6R)-6-Hydroxy-2-succinylcyclohexa-2,4-diene-1-carboxylate. 2-Succinyl-5-enolpyruvyl-6-hydroxy-3-cyclohexene-1-carboxylate <=> (1R,6R)-6-Hydroxy-2-succinylcyclohexa-2,4-diene-1-carboxylate + Pyruvate (R08166, EC 4.2.99.20). Catalysed by 2-succinyl-6-hydroxy-2,4-cyclohexadiene-1-carboxylate synthase: Nos7524_2259.
Step 4: (1R,6R)-6-Hydroxy-2-succinylcyclohexa-2,4-diene-1-carboxylate => 2-Succinylbenzoate. 2-Succinylbenzoate + H2O <=> (1R,6R)-6-Hydroxy-2-succinylcyclohexa-2,4-diene-1-carboxylate (R04031, EC 4.2.1.113). Catalysed by o-succinylbenzoate synthase: Nos7524_0669.
Step 5: 2-Succinylbenzoate => 2-Succinylbenzoyl-CoA. ATP + 2-Succinylbenzoate + CoA <=> AMP + Diphosphate + 2-Succinylbenzoyl-CoA (R04030, EC 6.2.1.26). Catalysed by o-succinylbenzoate---CoA ligase: Nos7524_0668.
Step 6: 2-Succinylbenzoyl-CoA => 1,4-Dihydroxy-2-naphthoyl-CoA. 2-Succinylbenzoyl-CoA <=> 1,4-Dihydroxy-2-naphthoyl-CoA + H2O (R07263, EC 4.1.3.36). Catalysed by naphthoate synthase: Nos7524_3232.
Step 7: 1,4-Dihydroxy-2-naphthoyl-CoA => 1,4-Dihydroxy-2-naphthoate. 1,4-Dihydroxy-2-naphthoyl-CoA + H2O <=> 1,4-Dihydroxy-2-naphthoate + CoA (R07262, EC 3.1.2.28). Catalysed by 1,4-dihydroxy-2-naphthoyl-CoA hydrolase: Nos7524_4562.
Step 8: 1,4-Dihydroxy-2-naphthoate => 2-Carboxy-1,4-naphthoquinone. Reaction R12254. No gene is listed for this step.
Step 9: 2-Carboxy-1,4-naphthoquinone + Phytyl diphosphate => 2-Phytyl-1,4-naphthoquinone. Phytyl diphosphate + 2-Carboxy-1,4-naphthoquinone <=> 2-Phytyl-1,4-naphthoquinone + Diphosphate + CO2 (R12255, EC 2.5.1.130). Catalysed by 2-carboxy-1,4-naphthoquinone phytyltransferase: Nos7524_0670.
Step 10: 2-Phytyl-1,4-naphthoquinone => Demethylphylloquinol. 2-Phytyl-1,4-naphthoquinone + NADPH + H+ <=> Demethylphylloquinol + NADP+ (R11061, EC 1.6.5.12). Catalysed by demethylphylloquinone reductase: Nos7524_0617.
Step 11: Demethylphylloquinol => Phylloquinol. Demethylphylloquinol + S-Adenosyl-L-methionine <=> Phylloquinol + S-Adenosyl-L-homocysteine (R04994, EC 2.1.1.329). Catalysed by demethylphylloquinol methyltransferase: Nos7524_3345.

## Pyrimidine ribonucleotide biosynthesis, UMP => UDP/UTP,CDP/CTP (module M00052, complete in this genome)
Step 1: UMP <=> UDP. ATP + UMP <=> ADP + UDP (R00158, EC 2.7.4.22). Catalysed by uridylate kinase: Nos7524_5463.
Step 2: UDP <=> UTP. ATP + UDP <=> ADP + UTP (R00156, EC 2.7.4.6). Catalysed by nucleoside-diphosphate kinase: Nos7524_3354.
Step 3: UTP => CTP. ATP + UTP + Ammonia <=> ADP + Orthophosphate + CTP (R00571, EC 6.3.4.2). Catalysed by CTP synthase: Nos7524_2959. Alternatively: ATP + UTP + L-Glutamine + H2O <=> ADP + Orthophosphate + CTP + L-Glutamate (R00573, EC 6.3.4.2). Catalysed by CTP synthase: Nos7524_2959.
Step 4: CTP <=> CDP. ATP + CDP <=> ADP + CTP (R00570, EC 2.7.4.6). Catalysed by nucleoside-diphosphate kinase: Nos7524_3354.

## NAD biosynthesis, aspartate => quinolinate => NAD (module M00115, complete in this genome)
Step 1: L-Aspartate => Iminoaspartate. L-Aspartate + Oxygen <=> Iminoaspartate + Hydrogen peroxide (R00481, EC 1.4.3.16). Catalysed by L-aspartate oxidase: Nos7524_2493.
Step 2: Iminoaspartate => Quinolinate. Quinolinate + 2 H2O + Orthophosphate <=> Iminoaspartate + Glycerone phosphate (R04292, EC 2.5.1.72). Catalysed by quinolinate synthase: Nos7524_3790.
Step 3: Quinolinate => Nicotinate D-ribonucleotide. Nicotinate D-ribonucleotide + Diphosphate + CO2 <=> Quinolinate + 5-Phospho-alpha-D-ribose 1-diphosphate (R03348, EC 2.4.2.19). Catalysed by nicotinate-nucleotide pyrophosphorylase (carboxylating): Nos7524_3692.
Step 4: Nicotinate D-ribonucleotide => Deamino-NAD+. ATP + Nicotinate D-ribonucleotide <=> Diphosphate + Deamino-NAD+ (R03005, EC 2.7.7.18). Catalysed by nicotinate-nucleotide adenylyltransferase: Nos7524_4021, Nos7524_5284.
Step 5: Deamino-NAD+ => NAD+. ATP + Deamino-NAD+ + L-Glutamine + H2O <=> AMP + Diphosphate + NAD+ + L-Glutamate (R00257, EC 6.3.5.1). Catalysed by NAD+ synthase (glutamine-hydrolysing): Nos7524_4023.

## Coenzyme A biosynthesis, pantothenate => CoA (module M00120, complete in this genome)
Step 1: Pantothenate => D-4'-Phosphopantothenate. ATP + Pantothenate <=> ADP + D-4'-Phosphopantothenate (R03018, EC 2.7.1.33). Catalysed by type III pantothenate kinase: Nos7524_4609.
Step 2: D-4'-Phosphopantothenate => (R)-4'-Phosphopantothenoyl-L-cysteine. CTP + D-4'-Phosphopantothenate + L-Cysteine <=> CMP + Diphosphate + (R)-4'-Phosphopantothenoyl-L-cysteine (R04231, EC 6.3.2.5). Catalysed by phosphopantothenoylcysteine decarboxylase / phosphopantothenate---cysteine ligase: Nos7524_1744.
Step 3: (R)-4'-Phosphopantothenoyl-L-cysteine => Pantetheine 4'-phosphate. (R)-4'-Phosphopantothenoyl-L-cysteine <=> Pantetheine 4'-phosphate + CO2 (R03269, EC 4.1.1.36). Catalysed by phosphopantothenoylcysteine decarboxylase / phosphopantothenate---cysteine ligase: Nos7524_1744.
Step 4: Pantetheine 4'-phosphate => Dephospho-CoA. ATP + Pantetheine 4'-phosphate <=> Diphosphate + Dephospho-CoA (R03035, EC 2.7.7.3). Catalysed by pantetheine-phosphate adenylyltransferase: Nos7524_1815.
Step 5: Dephospho-CoA => CoA. ATP + Dephospho-CoA <=> ADP + CoA (R00130, EC 2.7.1.24). Catalysed by dephospho-CoA kinase: Nos7524_3469.

## Molybdenum cofactor biosynthesis, GTP => molybdenum cofactor (module M00880, complete in this genome)
Step 1: GTP => (8S)-3',8-Cyclo-7,8-dihydroguanosine 5'-triphosphate. GTP + S-Adenosyl-L-methionine + Reduced acceptor <=> (8S)-3',8-Cyclo-7,8-dihydroguanosine 5'-triphosphate + 5'-Deoxyadenosine + L-Methionine + Acceptor (R09394, EC 4.1.99.22). Catalysed by GTP 3',8-cyclase: Nos7524_4398.
Step 2: (8S)-3',8-Cyclo-7,8-dihydroguanosine 5'-triphosphate => Precursor Z. (8S)-3',8-Cyclo-7,8-dihydroguanosine 5'-triphosphate + H2O <=> Precursor Z + Diphosphate (R11372, EC 4.6.1.17). Catalysed by cyclic pyranopterin monophosphate synthase: Nos7524_2250.
Step 3: Precursor Z => Molybdopterin. Precursor Z + 2 Thiocarboxy-[sulfur-carrier protein] <=> Molybdopterin + 2 Sulfur-carrier protein (R09395, EC 2.8.1.12). Catalysed by molybdopterin synthase catalytic subunit: Nos7524_3319.
Step 4: Molybdopterin => Adenylated molybdopterin. ATP + Molybdopterin <=> Diphosphate + Adenylated molybdopterin (R09726, EC 2.7.7.75). Catalysed by molybdopterin adenylyltransferase: Nos7524_1560.
Step 5: Adenylated molybdopterin => Molybdoenzyme molybdenum cofactor. Adenylated molybdopterin + Molybdate <=> Molybdoenzyme molybdenum cofactor + AMP + H2O (R09735, EC 2.10.1.1). Catalysed by molybdopterin molybdotransferase: Nos7524_2370.

## Biotin biosynthesis, BioU pathway, pimeloyl-ACP/CoA => biotin (module M00950, complete in this genome)
Step 1: Pimeloyl-[acyl-carrier protein] => 8-Amino-7-oxononanoate. Pimeloyl-[acyl-carrier protein] + L-Alanine <=> 8-Amino-7-oxononanoate + Acyl-carrier protein + CO2 (R10124, EC 2.3.1.47). Catalysed by 8-amino-7-oxononanoate synthase: Nos7524_0248.
Step 2: New starting compound: Pimeloyl-CoA => 8-Amino-7-oxononanoate. Pimeloyl-CoA + L-Alanine <=> 8-Amino-7-oxononanoate + CoA + CO2 (R03210, EC 2.3.1.47). Catalysed by 8-amino-7-oxononanoate synthase: Nos7524_0248.
Step 3: 8-Amino-7-oxononanoate => 8-Amino-7-(carboxyamino)nonanoate. 8-Amino-7-oxononanoate + Protein lysine + CO2 <=> 8-Amino-7-(carboxyamino)nonanoate + [Protein]-(S)-2-amino-6-oxohexanoate (R12935, EC 2.6.1.121). Catalysed by 8-amino-7-oxononanoate carboxylating dehydrogenase: Nos7524_4563.
Step 4: 8-Amino-7-(carboxyamino)nonanoate => Dethiobiotin. 8-Amino-7-(carboxyamino)nonanoate + ATP <=> Dethiobiotin + ADP + Orthophosphate (R12934, EC 6.3.3.3). Catalysed by dethiobiotin synthetase: Nos7524_3864.
Step 5: Dethiobiotin => Biotin. Dethiobiotin + Sulfur donor + 2 S-Adenosyl-L-methionine + 2 e- + 2 H+ <=> Biotin + 2 L-Methionine + 2 5'-Deoxyadenosine (R01078, EC 2.8.1.6). Catalysed by biotin synthase: Nos7524_1883.

## Adenine ribonucleotide biosynthesis, IMP => ADP,ATP (module M00049, complete in this genome)
Step 1: IMP => N6-(1,2-Dicarboxyethyl)-AMP. GTP + IMP + L-Aspartate <=> GDP + Orthophosphate + N6-(1,2-Dicarboxyethyl)-AMP (R01135, EC 6.3.4.4). Catalysed by adenylosuccinate synthase: Nos7524_0039.
Step 2: N6-(1,2-Dicarboxyethyl)-AMP => AMP. N6-(1,2-Dicarboxyethyl)-AMP <=> Fumarate + AMP (R01083, EC 4.3.2.2). Catalysed by adenylosuccinate lyase: Nos7524_2380.
Step 3: AMP => ADP. ATP + AMP <=> 2 ADP (R00127, EC 2.7.4.3). Catalysed by adenylate kinase: Nos7524_0471, Nos7524_4946.
Step 4: ADP => ATP. ATP + NDP <=> ADP + Nucleoside triphosphate (R00331, EC 2.7.4.6). Catalysed by nucleoside-diphosphate kinase: Nos7524_3354.

## Lipoic acid biosynthesis, plants and bacteria, octanoyl-ACP => dihydrolipoyl-E2/H (module M00881, complete in this genome)
Step 1: Octanoyl-[acp] => [Lipoyl-carrier protein E2]-N6-octanoyl-L-lysine. Octanoyl-[acp] + Lipoyl-carrier protein E2 <=> [Lipoyl-carrier protein E2]-N6-octanoyl-L-lysine + Acyl-carrier protein (R12427, EC 2.3.1.181). Catalysed by lipoyl(octanoyl) transferase: Nos7524_1105.
Step 2: [Lipoyl-carrier protein E2]-N6-octanoyl-L-lysine => Enzyme N6-(dihydrolipoyl)lysine. [Lipoyl-carrier protein E2]-N6-octanoyl-L-lysine + [Fe-S] cluster scaffold protein carrying a [4Fe-4S]2+ cluster + 2 S-Adenosyl-L-methionine + 2 Reduced [2Fe-2S] ferredoxin + 8 H+ <=> Enzyme N6-(dihydrolipoyl)lysine + [Fe-S] cluster scaffold protein + 2 Hydrogen sulfide + 4 Fe2+ + 2 L-Methionine + 2 5'-Deoxyadenosine + 2 Oxidized [2Fe-2S] ferredoxin (R12423, EC 2.8.1.8). Catalysed by lipoyl synthase: Nos7524_0329, Nos7524_3688.
Step 3: From the substrate of step 1: Octanoyl-[acp] => [Glycine cleavage system H]-N6-octanoyl-L-lysine. Octanoyl-[acp] + Glycine cleavage system H <=> [Glycine cleavage system H]-N6-octanoyl-L-lysine + Acyl-carrier protein (R12428, EC 2.3.1.181). Catalysed by lipoyl(octanoyl) transferase: Nos7524_1105.
Step 4: [Glycine cleavage system H]-N6-octanoyl-L-lysine => Dihydrolipoylprotein. [Glycine cleavage system H]-N6-octanoyl-L-lysine + [Fe-S] cluster scaffold protein carrying a [4Fe-4S]2+ cluster + 2 S-Adenosyl-L-methionine + 2 Reduced [2Fe-2S] ferredoxin + 8 H+ <=> Dihydrolipoylprotein + [Fe-S] cluster scaffold protein + 2 Hydrogen sulfide + 4 Fe2+ + 2 L-Methionine + 2 5'-Deoxyadenosine + 2 Oxidized [2Fe-2S] ferredoxin (R12424, EC 2.8.1.8). Catalysed by lipoyl synthase: Nos7524_0329, Nos7524_3688.

## Cobalamin biosynthesis, anaerobic, uroporphyrinogen III => sirohydrochlorin => cobyrinate a,c-diamide (module M00924, partly present)
Step 1: Uroporphyrinogen III => Precorrin 2. 2 S-Adenosyl-L-methionine + Uroporphyrinogen III <=> 2 S-Adenosyl-L-homocysteine + Precorrin 2 (R03194, EC 2.1.1.107). Catalysed by uroporphyrin-III C-methyltransferase: Nos7524_4159; uroporphyrinogen III methyltransferase / synthase: Nos7524_4367.
Step 2: Precorrin 2 => Sirohydrochlorin. Reaction R03947. No gene is listed for this step.
Step 3: Sirohydrochlorin => Cobalt-sirohydrochlorin. Sirohydrochlorin + Cobalt ion <=> Cobalt-sirohydrochlorin + 2 H+ (R05807, EC 4.99.1.3). Catalysed by sirohydrochlorin cobaltochelatase: Nos7524_4158.
Step 4: Cobalt-sirohydrochlorin => Cobalt-factor III. Cobalt-sirohydrochlorin + S-Adenosyl-L-methionine <=> Cobalt-factor III + S-Adenosyl-L-homocysteine (R05808, EC 2.1.1.151). Catalysed by precorrin-2/cobalt-factor-2 C20-methyltransferase: Nos7524_1865.
Step 5: Cobalt-factor III => Cobalt-precorrin 4. S-Adenosyl-L-methionine + Cobalt-factor III + Reduced acceptor <=> S-Adenosyl-L-homocysteine + Cobalt-precorrin 4 + Acceptor (R11580, EC 2.1.1.272). Catalysed by cobalt-precorrin 5A hydrolase / cobalt-factor III methyltransferase / precorrin-3B C17-methyltransferase: Nos7524_1869.
Step 6: Cobalt-precorrin 4 => Cobalt-precorrin 5A. Cobalt-precorrin 4 + S-Adenosyl-L-methionine <=> Cobalt-precorrin 5A + S-Adenosyl-L-homocysteine (R05810, EC 2.1.1.271). Catalysed by precorrin-4/cobalt-precorrin-4 C11-methyltransferase: Nos7524_1813.
Step 7: Cobalt-precorrin 5A => Cobalt-precorrin 5B. Cobalt-precorrin 5A + H2O <=> Cobalt-precorrin 5B + Acetaldehyde (R07772, EC 3.7.1.12). Catalysed by cobalt-precorrin 5A hydrolase: Nos7524_2265; cobalt-precorrin 5A hydrolase / cobalt-factor III methyltransferase / precorrin-3B C17-methyltransferase: Nos7524_1869.
Step 8: Cobalt-precorrin 5B => Cobalt-precorrin 6. Cobalt-precorrin 5B + S-Adenosyl-L-methionine <=> Cobalt-precorrin 6 + S-Adenosyl-L-homocysteine (R07773, EC 2.1.1.195). Catalysed by cobalt-precorrin-5B (C1)-methyltransferase: Nos7524_1491.
Step 9: Cobalt-precorrin 6 => Cobalt-dihydro-precorrin 6. Cobalt-precorrin 6 + NADH + H+ <=> Cobalt-dihydro-precorrin 6 + NAD+ (R05812, EC 1.3.1.106). Catalysed by precorrin-6A/cobalt-precorrin-6A reductase: Nos7524_1859.
Step 10: Cobalt-dihydro-precorrin 6 => Cobalt-precorrin 7. Cobalt-dihydro-precorrin 6 + S-Adenosyl-L-methionine <=> Cobalt-precorrin 7 + S-Adenosyl-L-homocysteine + CO2 (R07774, EC 2.1.1.196). Catalysed by precorrin-6B C5,15-methyltransferase / cobalt-precorrin-6B C5,C15-methyltransferase: Nos7524_1862; cobalt-precorrin-6B (C15)-methyltransferase: Nos7524_4601.
Step 11: Cobalt-precorrin 7 => Cobalt-precorrin 8. Cobalt-precorrin 7 + S-Adenosyl-L-methionine <=> Cobalt-precorrin 8 + S-Adenosyl-L-homocysteine (R07775, EC 2.1.1.289). Catalysed by precorrin-6B C5,15-methyltransferase / cobalt-precorrin-6B C5,C15-methyltransferase: Nos7524_1862.
Step 12: Cobalt-precorrin 8 <=> Cobyrinate (R05814, EC 5.4.99.60). Catalysed by precorrin-8X/cobalt-precorrin-8 methylmutase: Nos7524_1795, Nos7524_2281.
Step 13: Cobyrinate => Cob(II)yrinate a,c diamide. Cobyrinate + 2 L-Glutamine + 2 ATP + 2 H2O <=> Cob(II)yrinate a,c diamide + 2 L-Glutamate + 2 ADP + 2 Orthophosphate (R05815, EC 6.3.5.11). Catalysed by cobyrinic acid a,c-diamide synthase: Nos7524_0673.

## Cobalamin biosynthesis, aerobic, uroporphyrinogen III => precorrin 2 => cobyrinate a,c-diamide (module M00925, partly present)
Step 1: Uroporphyrinogen III => Precorrin 2. Reaction R03194 (Nos7524_4159, Nos7524_4367), as in step 1 of module M00924.
Step 2: Precorrin 2 => Precorrin 3A. S-Adenosyl-L-methionine + Precorrin 2 <=> S-Adenosyl-L-homocysteine + Precorrin 3A + H+ (R03948, EC 2.1.1.130). Catalysed by precorrin-2/cobalt-factor-2 C20-methyltransferase: Nos7524_1865.
Step 3: Precorrin 3A => Precorrin 3B. Reaction R05217. No gene is listed for this step.
Step 4: Precorrin 3B => Precorrin 4. S-Adenosyl-L-methionine + Precorrin 3B <=> S-Adenosyl-L-homocysteine + Precorrin 4 (R05180, EC 2.1.1.131). Catalysed by cobalt-precorrin 5A hydrolase / cobalt-factor III methyltransferase / precorrin-3B C17-methyltransferase: Nos7524_1869.
Step 5: Precorrin 4 => Precorrin 5. S-Adenosyl-L-methionine + Precorrin 4 <=> S-Adenosyl-L-homocysteine + Precorrin 5 (R05181, EC 2.1.1.133). Catalysed by precorrin-4/cobalt-precorrin-4 C11-methyltransferase: Nos7524_1813.
Step 6: Precorrin 5 => Precorrin 6X. Reaction R05219. No gene is listed for this step.
Step 7: Precorrin 6X => Precorrin 6Y. Precorrin 6Y + NADP+ <=> Precorrin 6X + NADPH + H+ (R05150, EC 1.3.1.54). Catalysed by precorrin-6A/cobalt-precorrin-6A reductase: Nos7524_1859.
Step 8: Precorrin 6Y => Precorrin 8X. 2 S-Adenosyl-L-methionine + Precorrin 6Y <=> 2 S-Adenosyl-L-homocysteine + Precorrin 8X + CO2 (R05149, EC 2.1.1.132). Catalysed by precorrin-6B C5,15-methyltransferase / cobalt-precorrin-6B C5,C15-methyltransferase: Nos7524_1862.
Step 9: Precorrin 8X <=> Hydrogenobyrinate (R05177, EC 5.4.99.61). Catalysed by precorrin-8X/cobalt-precorrin-8 methylmutase: Nos7524_1795, Nos7524_2281.
Step 10: Hydrogenobyrinate => Hydrogenobyrinate a,c diamide. Hydrogenobyrinate + 2 L-Glutamine + 2 ATP + 2 H2O <=> Hydrogenobyrinate a,c diamide + 2 Orthophosphate + 2 L-Glutamate + 2 ADP (R05224, EC 6.3.5.9). Catalysed by cobyrinic acid a,c-diamide synthase: Nos7524_0673.
Step 11: Hydrogenobyrinate a,c diamide => Cob(II)yrinate a,c diamide. Hydrogenobyrinate a,c diamide + Cobalt ion + ATP + H2O <=> Cob(II)yrinate a,c diamide + Orthophosphate + ADP + H+ (R05227, EC 6.6.1.2). Catalysed by cobaltochelatase CobN: Nos7524_0324, Nos7524_4475.

## Riboflavin biosynthesis, plants and bacteria, GTP => riboflavin/FMN/FAD (module M00125, partly present)
Step 1: GTP => 2,5-Diamino-6-(5-phospho-D-ribosylamino)pyrimidin-4(3H)-one. GTP + 4 H2O <=> Formate + 2,5-Diamino-6-(5-phospho-D-ribosylamino)pyrimidin-4(3H)-one + 2 Orthophosphate (R00425, EC 3.5.4.25). Catalysed by 3,4-dihydroxy 2-butanone 4-phosphate synthase / GTP cyclohydrolase II: Nos7524_5223.
Step 2: 2,5-Diamino-6-(5-phospho-D-ribosylamino)pyrimidin-4(3H)-one => 5-Amino-6-(5'-phosphoribosylamino)uracil. 2,5-Diamino-6-(5-phospho-D-ribosylamino)pyrimidin-4(3H)-one + H2O <=> 5-Amino-6-(5'-phosphoribosylamino)uracil + Ammonia (R03459, EC 3.5.4.26). Catalysed by diaminohydroxyphosphoribosylaminopyrimidine deaminase / 5-amino-6-(5-phosphoribosylamino)uracil reductase: Nos7524_1376.
Step 3: 5-Amino-6-(5'-phosphoribosylamino)uracil => 5-Amino-6-(5'-phospho-D-ribitylamino)uracil. 5-Amino-6-(5'-phospho-D-ribitylamino)uracil + NADP+ <=> 5-Amino-6-(5'-phosphoribosylamino)uracil + NADPH + H+ (R03458, EC 1.1.1.193). Catalysed by diaminohydroxyphosphoribosylaminopyrimidine deaminase / 5-amino-6-(5-phosphoribosylamino)uracil reductase: Nos7524_1376.
Step 4: 5-Amino-6-(5'-phospho-D-ribitylamino)uracil => 5-Amino-6-(1-D-ribitylamino)uracil. Reaction R07280. No gene is listed for this step.
Step 5: New starting compound: D-Ribulose 5-phosphate => L-3,4-Dihydroxybutan-2-one 4-phosphate. D-Ribulose 5-phosphate <=> L-3,4-Dihydroxybutan-2-one 4-phosphate + Formate (R07281, EC 4.1.99.12). Catalysed by 3,4-dihydroxy 2-butanone 4-phosphate synthase / GTP cyclohydrolase II: Nos7524_5223.
Step 6: 5-Amino-6-(1-D-ribitylamino)uracil + L-3,4-Dihydroxybutan-2-one 4-phosphate => 6,7-Dimethyl-8-(D-ribityl)lumazine. 5-Amino-6-(1-D-ribitylamino)uracil + L-3,4-Dihydroxybutan-2-one 4-phosphate <=> 6,7-Dimethyl-8-(D-ribityl)lumazine + 2 H2O + Orthophosphate (R04457, EC 2.5.1.78). Catalysed by 6,7-dimethyl-8-ribityllumazine synthase: Nos7524_4769.
Step 7: 6,7-Dimethyl-8-(D-ribityl)lumazine => Riboflavin. 2 6,7-Dimethyl-8-(D-ribityl)lumazine <=> Riboflavin + 5-Amino-6-(1-D-ribitylamino)uracil (R00066, EC 2.5.1.9). Catalysed by riboflavin synthase: Nos7524_3337.
Step 8: Riboflavin => FMN. ATP + Riboflavin <=> ADP + FMN (R00549, EC 2.7.1.26). Catalysed by riboflavin kinase / FMN adenylyltransferase: Nos7524_1574.
Step 9: FMN => FAD. ATP + FMN <=> Diphosphate + FAD (R00161, EC 2.7.7.2). Catalysed by riboflavin kinase / FMN adenylyltransferase: Nos7524_1574.

## Cobalamin biosynthesis, cobyrinate a,c-diamide => cobalamin (module M00122, partly present)
Step 1: Cob(II)yrinate a,c diamide => Adenosyl cobyrinate a,c diamide. 2 ATP + 2 Cob(II)yrinate a,c diamide + [Reduced NADPH---hemoprotein reductase] <=> 2 Triphosphate + 2 Adenosyl cobyrinate a,c diamide + [Oxidized NADPH---hemoprotein reductase] (R12184, EC 2.5.1.17). Catalysed by cob(I)alamin adenosyltransferase: Nos7524_0472; cob(I)alamin adenosyltransferase: Nos7524_4518, Nos7524_4595.
Step 2: Adenosyl cobyrinate a,c diamide => Adenosyl cobyrinate hexaamide. Adenosyl cobyrinate a,c diamide + 4 L-Glutamine + 4 ATP + 4 H2O <=> Adenosyl cobyrinate hexaamide + 4 L-Glutamate + 4 Orthophosphate + 4 ADP (R05225, EC 6.3.5.10). Catalysed by adenosylcobyric acid synthase: Nos7524_4582.
